One subsystem of AGORA2 Bacteroides sp 2 1 7, a genome-scale metabolic model of Bacteroides sp 2 1 7, version 2.01: 115 reactions and 23 genes (part 1 of 2).

reaction | equation | compartment | EC | gene rule | PMID
2-methylpropionyl-ACPmalonyl-[acyl-carrier-protein] C-acyltransferase (decarboxylating) | 2-methylpropionyl-ACP,isobutyryl-ACP + proton + Malonyl-[acyl-carrier protein] => 4-methyl-3-oxo-pentanoyl-ACP + acyl carrier protein + Carbon dioxide | cytosol | 2.3.1.41 | (457388.5.peg.1013 and 457388.5.peg.1871 and 457388.5.peg.1873 and 457388.5.peg.3919) or (457388.5.peg.1909 and 457388.5.peg.3919) or (457388.5.peg.2529 and 457388.5.peg.3919) or (457388.5.peg.2729 and 457388.5.peg.3919) or (457388.5.peg.3639 and 457388.5.peg.3919) or (457388.5.peg.3919 and 457388.5.peg.829) or (457388.5.peg.3919 and 457388.5.peg.844) | -
4-methyl-3-oxo-pentanoyl-ACPNADP+ oxidoreductase | 4-methyl-3-oxo-pentanoyl-ACP + proton + Nicotinamide adenine dinucleotide phosphate - reduced <=> 4-methyl-3-hydroxy-pentanoyl-ACP + Nicotinamide adenine dinucleotide phosphate | cytosol | 1.1.1.100 | 457388.5.peg.1872 or 457388.5.peg.2643 or 457388.5.peg.2728 or 457388.5.peg.832 | -
4-methyl-3-hydroxy-pentanoyl-ACP hydro-lyase | 4-methyl-3-hydroxy-pentanoyl-ACP => 4-methyl-trans-pent-2-enoyl-ACP + Water | cytosol | 4.2.1.59 | 457388.5.peg.2171 | -
4-methyl-trans-pent-2-enoyl-ACPNAD+ oxidoreductase (A-specific) | 4-methyl-trans-pent-2-enoyl-ACP + proton + Nicotinamide adenine dinucleotide - reduced => 4-methyl-pentanoyl-ACP + Nicotinamide adenine dinucleotide | cytosol | 1.3.1.9 | 457388.5.peg.184 | -
4-methyl-pentanoyl-ACPmalonyl-[acyl-carrier-protein] C-acyltransferase (decarboxylating) | 4-methyl-pentanoyl-ACP + proton + Malonyl-[acyl-carrier protein] => 6-methyl-3-oxo-heptanoyl-ACP + acyl carrier protein + Carbon dioxide | cytosol | 2.3.1.41 | (457388.5.peg.1013 and 457388.5.peg.1871 and 457388.5.peg.1873 and 457388.5.peg.3919) or (457388.5.peg.1909 and 457388.5.peg.3919) or (457388.5.peg.2529 and 457388.5.peg.3919) or (457388.5.peg.2729 and 457388.5.peg.3919) or (457388.5.peg.3639 and 457388.5.peg.3919) or (457388.5.peg.3919 and 457388.5.peg.829) or (457388.5.peg.3919 and 457388.5.peg.844) | -
6-methyl-3-oxo-heptanoyl-ACPNADP+ oxidoreductase | 6-methyl-3-oxo-heptanoyl-ACP + proton + Nicotinamide adenine dinucleotide phosphate - reduced <=> 6-methyl-3-hydroxy-heptanoyl-ACP + Nicotinamide adenine dinucleotide phosphate | cytosol | 1.1.1.100 | 457388.5.peg.1872 or 457388.5.peg.2643 or 457388.5.peg.2728 or 457388.5.peg.832 | -
6-methyl-3-hydroxy-heptanoyl-ACP hydro-lyase | 6-methyl-3-hydroxy-heptanoyl-ACP => 6-methyl-trans-hept-2-enoyl-ACP + Water | cytosol | 4.2.1.59 | 457388.5.peg.2171 | -
6-methyl-trans-hept-2-enoyl-ACPNAD+ oxidoreductase (A-specific) | 6-methyl-trans-hept-2-enoyl-ACP + proton + Nicotinamide adenine dinucleotide - reduced => 6-methyl-heptanoyl-ACP + Nicotinamide adenine dinucleotide | cytosol | 1.3.1.9 | 457388.5.peg.184 | -
6-methyl-heptanoyl-ACPmalonyl-[acyl-carrier-protein] C-acyltransferase (decarboxylating) | 6-methyl-heptanoyl-ACP + proton + Malonyl-[acyl-carrier protein] => 8-methyl-3-oxo-nonanoyl-ACP + acyl carrier protein + Carbon dioxide | cytosol | 2.3.1.41 | (457388.5.peg.1013 and 457388.5.peg.1871 and 457388.5.peg.1873 and 457388.5.peg.3919) or (457388.5.peg.1909 and 457388.5.peg.3919) or (457388.5.peg.2529 and 457388.5.peg.3919) or (457388.5.peg.2729 and 457388.5.peg.3919) or (457388.5.peg.3639 and 457388.5.peg.3919) or (457388.5.peg.3919 and 457388.5.peg.829) or (457388.5.peg.3919 and 457388.5.peg.844) | -
8-methyl-3-oxo-nonanoyl-ACPNADP+ oxidoreductase | 8-methyl-3-oxo-nonanoyl-ACP + proton + Nicotinamide adenine dinucleotide phosphate - reduced <=> 8-methyl-3-hydroxy-nonanoyl-ACP + Nicotinamide adenine dinucleotide phosphate | cytosol | 1.1.1.100 | 457388.5.peg.1872 or 457388.5.peg.2643 or 457388.5.peg.2728 or 457388.5.peg.832 | -
8-methyl-3-hydroxy-nonanoyl-ACP hydro-lyase | 8-methyl-3-hydroxy-nonanoyl-ACP => 8-methyl-trans-non-2-enoyl-ACP + Water | cytosol | 4.2.1.59 | 457388.5.peg.2171 | -
8-methyl-trans-non-2-enoyl-ACPNAD+ oxidoreductase (A-specific) | 8-methyl-trans-non-2-enoyl-ACP + proton + Nicotinamide adenine dinucleotide - reduced => 8-methyl-nonanoyl-ACP + Nicotinamide adenine dinucleotide | cytosol | 1.3.1.9 | 457388.5.peg.184 | -
8-methyl-nonanoyl-ACPmalonyl-[acyl-carrier-protein] C-acyltransferase (decarboxylating) | 8-methyl-nonanoyl-ACP + proton + Malonyl-[acyl-carrier protein] => 10-methyl-3-oxo-undecanoyl-ACP + acyl carrier protein + Carbon dioxide | cytosol | 2.3.1.41 | (457388.5.peg.1013 and 457388.5.peg.1871 and 457388.5.peg.1873 and 457388.5.peg.3919) or (457388.5.peg.1909 and 457388.5.peg.3919) or (457388.5.peg.2529 and 457388.5.peg.3919) or (457388.5.peg.2729 and 457388.5.peg.3919) or (457388.5.peg.3639 and 457388.5.peg.3919) or (457388.5.peg.3919 and 457388.5.peg.829) or (457388.5.peg.3919 and 457388.5.peg.844) | -
10-methyl-3-oxo-undecanoyl-ACPNADP+ oxidoreductase | 10-methyl-3-oxo-undecanoyl-ACP + proton + Nicotinamide adenine dinucleotide phosphate - reduced <=> 10-methyl-3-hydroxy-undecanoyl-ACP + Nicotinamide adenine dinucleotide phosphate | cytosol | 1.1.1.100 | 457388.5.peg.1872 or 457388.5.peg.2643 or 457388.5.peg.2728 or 457388.5.peg.832 | -
10-methyl-3-hydroxy-undecanoyl-ACP hydro-lyase | 10-methyl-3-hydroxy-undecanoyl-ACP => 10-methyl-trans-undec-2-enoyl-ACP + Water | cytosol | 4.2.1.59 | 457388.5.peg.2171 | -
10-methyl-trans-undec-2-enoyl-ACPNAD+ oxidoreductase (A-specific) | 10-methyl-trans-undec-2-enoyl-ACP + proton + Nicotinamide adenine dinucleotide - reduced => 10-methyl-undecanoyl-ACP + Nicotinamide adenine dinucleotide | cytosol | 1.3.1.9 | 457388.5.peg.184 | -
10-methyl-undecanoyl-ACPmalonyl-[acyl-carrier-protein] C-acyltransferase (decarboxylating) | 10-methyl-undecanoyl-ACP + proton + Malonyl-[acyl-carrier protein] => 12-methyl-3-oxo-tridecanoyl-ACP + acyl carrier protein + Carbon dioxide | cytosol | 2.3.1.41 | (457388.5.peg.1013 and 457388.5.peg.1871 and 457388.5.peg.1873 and 457388.5.peg.3919) or (457388.5.peg.1909 and 457388.5.peg.3919) or (457388.5.peg.2529 and 457388.5.peg.3919) or (457388.5.peg.2729 and 457388.5.peg.3919) or (457388.5.peg.3639 and 457388.5.peg.3919) or (457388.5.peg.3919 and 457388.5.peg.829) or (457388.5.peg.3919 and 457388.5.peg.844) | -
12-methyl-3-oxo-tridecanoyl-ACPNADP+ oxidoreductase | 12-methyl-3-oxo-tridecanoyl-ACP + proton + Nicotinamide adenine dinucleotide phosphate - reduced <=> 12-methyl-3-hydroxy-tridecanoyl-ACP + Nicotinamide adenine dinucleotide phosphate | cytosol | 1.1.1.100 | 457388.5.peg.1872 or 457388.5.peg.2643 or 457388.5.peg.2728 or 457388.5.peg.832 | -
12-methyl-3-hydroxy-tridecanoyl-ACP hydro-lyase | 12-methyl-3-hydroxy-tridecanoyl-ACP => 12-methyl-trans-tridec-2-enoyl-ACP + Water | cytosol | 4.2.1.59 | 457388.5.peg.2171 | -
12-methyl-trans-tridec-2-enoyl-ACPNAD+ oxidoreductase (A-specific) | 12-methyl-trans-tridec-2-enoyl-ACP + proton + Nicotinamide adenine dinucleotide - reduced => 12-methyl-tridecanoyl-ACP + Nicotinamide adenine dinucleotide | cytosol | 1.3.1.9 | 457388.5.peg.184 | -
12-methyl-tridecanoyl-ACPmalonyl-[acyl-carrier-protein] C-acyltransferase (decarboxylating) | 12-methyl-tridecanoyl-ACP + proton + Malonyl-[acyl-carrier protein] => 14-methyl-3-oxo-pentadecanoyl-ACP + acyl carrier protein + Carbon dioxide | cytosol | 2.3.1.41 | (457388.5.peg.1013 and 457388.5.peg.1871 and 457388.5.peg.1873 and 457388.5.peg.3919) or (457388.5.peg.1909 and 457388.5.peg.3919) or (457388.5.peg.2529 and 457388.5.peg.3919) or (457388.5.peg.2729 and 457388.5.peg.3919) or (457388.5.peg.3639 and 457388.5.peg.3919) or (457388.5.peg.3919 and 457388.5.peg.829) or (457388.5.peg.3919 and 457388.5.peg.844) | -
14-methyl-3-oxo-pentadecanoyl-ACPNADP+ oxidoreductase | 14-methyl-3-oxo-pentadecanoyl-ACP + proton + Nicotinamide adenine dinucleotide phosphate - reduced <=> 14-methyl-3-hydroxy-pentadecanoyl-ACP + Nicotinamide adenine dinucleotide phosphate | cytosol | 1.1.1.100 | 457388.5.peg.1872 or 457388.5.peg.2643 or 457388.5.peg.2728 or 457388.5.peg.832 | -
14-methyl-3-hydroxy-pentadecanoyl-ACP hydro-lyase | 14-methyl-3-hydroxy-pentadecanoyl-ACP => 14-methyl-trans-pentadec-2-enoyl-ACP + Water | cytosol | 4.2.1.59 | 457388.5.peg.2171 | -
14-methyl-trans-pentadec-2-enoyl-ACPNAD+ oxidoreductase (A-specific) | 14-methyl-trans-pentadec-2-enoyl-ACP + proton + Nicotinamide adenine dinucleotide - reduced => 14-methyl-pentadecanoyl-ACP + Nicotinamide adenine dinucleotide | cytosol | 1.3.1.9 | 457388.5.peg.184 | -
3-methylbutanoyl-ACPmalonyl-[acyl-carrier-protein] C-acyltransferase (decarboxylating) | 3-methylbutanoyl-ACP,isovaleryl-ACP + proton + Malonyl-[acyl-carrier protein] => 5-methyl-3-oxo-hexanoyl-ACP + acyl carrier protein + Carbon dioxide | cytosol | 2.3.1.41 | (457388.5.peg.1013 and 457388.5.peg.1871 and 457388.5.peg.1873 and 457388.5.peg.3919) or (457388.5.peg.1909 and 457388.5.peg.3919) or (457388.5.peg.2529 and 457388.5.peg.3919) or (457388.5.peg.2729 and 457388.5.peg.3919) or (457388.5.peg.3639 and 457388.5.peg.3919) or (457388.5.peg.3919 and 457388.5.peg.829) or (457388.5.peg.3919 and 457388.5.peg.844) | -
5-methyl-3-oxo-hexanoyl-ACPNADP+ oxidoreductase | 5-methyl-3-oxo-hexanoyl-ACP + proton + Nicotinamide adenine dinucleotide phosphate - reduced <=> 5-methyl-3-hydroxy-hexanoyl-ACP + Nicotinamide adenine dinucleotide phosphate | cytosol | 1.1.1.100 | 457388.5.peg.1872 or 457388.5.peg.2643 or 457388.5.peg.2728 or 457388.5.peg.832 | -
5-methyl-3-hydroxy-hexanoyl-ACP hydro-lyase | 5-methyl-3-hydroxy-hexanoyl-ACP => 5-methyl-trans-hex-2-enoyl-ACP + Water | cytosol | 4.2.1.59 | 457388.5.peg.2171 | -
5-methyl-trans-hex-2-enoyl-ACPNAD+ oxidoreductase (A-specific) | 5-methyl-trans-hex-2-enoyl-ACP + proton + Nicotinamide adenine dinucleotide - reduced => 5-methyl-hexanoyl-ACP + Nicotinamide adenine dinucleotide | cytosol | 1.3.1.9 | 457388.5.peg.184 | -
5-methyl-hexanoyl-ACPmalonyl-[acyl-carrier-protein] C-acyltransferase (decarboxylating) | 5-methyl-hexanoyl-ACP + proton + Malonyl-[acyl-carrier protein] => 7-methyl-3-oxo-octanoyl-ACP + acyl carrier protein + Carbon dioxide | cytosol | 2.3.1.41 | (457388.5.peg.1013 and 457388.5.peg.1871 and 457388.5.peg.1873 and 457388.5.peg.3919) or (457388.5.peg.1909 and 457388.5.peg.3919) or (457388.5.peg.2529 and 457388.5.peg.3919) or (457388.5.peg.2729 and 457388.5.peg.3919) or (457388.5.peg.3639 and 457388.5.peg.3919) or (457388.5.peg.3919 and 457388.5.peg.829) or (457388.5.peg.3919 and 457388.5.peg.844) | -
7-methyl-3-oxo-octanoyl-ACPNADP+ oxidoreductase | 7-methyl-3-oxo-octanoyl-ACP + proton + Nicotinamide adenine dinucleotide phosphate - reduced <=> 7-methyl-3-hydroxy-octanoyl-ACP + Nicotinamide adenine dinucleotide phosphate | cytosol | 1.1.1.100 | 457388.5.peg.1872 or 457388.5.peg.2643 or 457388.5.peg.2728 or 457388.5.peg.832 | -
7-methyl-3-hydroxy-octanoyl-ACP hydro-lyase | 7-methyl-3-hydroxy-octanoyl-ACP => 7-methyl-trans-oct-2-enoyl-ACP + Water | cytosol | 4.2.1.59 | 457388.5.peg.2171 | -
7-methyl-trans-oct-2-enoyl-ACPNAD+ oxidoreductase (A-specific) | 7-methyl-trans-oct-2-enoyl-ACP + proton + Nicotinamide adenine dinucleotide - reduced => 7-methyl-octanoyl-ACP + Nicotinamide adenine dinucleotide | cytosol | 1.3.1.9 | 457388.5.peg.184 | -
7-methyl-octanoyl-ACPmalonyl-[acyl-carrier-protein] C-acyltransferase (decarboxylating) | 7-methyl-octanoyl-ACP + proton + Malonyl-[acyl-carrier protein] => 9-methyl-3-oxo-decanoyl-ACP + acyl carrier protein + Carbon dioxide | cytosol | 2.3.1.41 | (457388.5.peg.1013 and 457388.5.peg.1871 and 457388.5.peg.1873 and 457388.5.peg.3919) or (457388.5.peg.1909 and 457388.5.peg.3919) or (457388.5.peg.2529 and 457388.5.peg.3919) or (457388.5.peg.2729 and 457388.5.peg.3919) or (457388.5.peg.3639 and 457388.5.peg.3919) or (457388.5.peg.3919 and 457388.5.peg.829) or (457388.5.peg.3919 and 457388.5.peg.844) | -
9-methyl-3-oxo-decanoyl-ACPNADP+ oxidoreductase | 9-methyl-3-oxo-decanoyl-ACP + proton + Nicotinamide adenine dinucleotide phosphate - reduced <=> 9-methyl-3-hydroxy-decanoyl-ACP + Nicotinamide adenine dinucleotide phosphate | cytosol | 1.1.1.100 | 457388.5.peg.1872 or 457388.5.peg.2643 or 457388.5.peg.2728 or 457388.5.peg.832 | -
9-methyl-3-hydroxy-decanoyl-ACP hydro-lyase | 9-methyl-3-hydroxy-decanoyl-ACP => 9-methyl-trans-dec-2-enoyl-ACP + Water | cytosol | 4.2.1.59 | 457388.5.peg.2171 | -
9-methyl-trans-dec-2-enoyl-ACPNAD+ oxidoreductase (A-specific) | 9-methyl-trans-dec-2-enoyl-ACP + proton + Nicotinamide adenine dinucleotide - reduced => 9-methyl-decanoyl-ACP + Nicotinamide adenine dinucleotide | cytosol | 1.3.1.9 | 457388.5.peg.184 | -
9-methyl-decanoyl-ACPmalonyl-[acyl-carrier-protein] C-acyltransferase (decarboxylating) | 9-methyl-decanoyl-ACP + proton + Malonyl-[acyl-carrier protein] => 11-methyl-3-oxo-dodecanoyl-ACP + acyl carrier protein + Carbon dioxide | cytosol | 2.3.1.41 | (457388.5.peg.1013 and 457388.5.peg.1871 and 457388.5.peg.1873 and 457388.5.peg.3919) or (457388.5.peg.1909 and 457388.5.peg.3919) or (457388.5.peg.2529 and 457388.5.peg.3919) or (457388.5.peg.2729 and 457388.5.peg.3919) or (457388.5.peg.3639 and 457388.5.peg.3919) or (457388.5.peg.3919 and 457388.5.peg.829) or (457388.5.peg.3919 and 457388.5.peg.844) | -
11-methyl-3-oxo-dodecanoyl-ACPNADP+ oxidoreductase | 11-methyl-3-oxo-dodecanoyl-ACP + proton + Nicotinamide adenine dinucleotide phosphate - reduced <=> 11-methyl-3-hydroxy-dodecanoyl-ACP + Nicotinamide adenine dinucleotide phosphate | cytosol | 1.1.1.100 | 457388.5.peg.1872 or 457388.5.peg.2643 or 457388.5.peg.2728 or 457388.5.peg.832 | -
11-methyl-3-hydroxy-dodecanoyl-ACP hydro-lyase | 11-methyl-3-hydroxy-dodecanoyl-ACP => 11-methyl-trans-dodec-2-enoyl-ACP + Water | cytosol | 4.2.1.59 | 457388.5.peg.2171 | -
11-methyl-trans-dodec-2-enoyl-ACPNAD+ oxidoreductase (A-specific) | 11-methyl-trans-dodec-2-enoyl-ACP + proton + Nicotinamide adenine dinucleotide - reduced => 11-methyl-dodecanoyl-ACP + Nicotinamide adenine dinucleotide | cytosol | 1.3.1.9 | 457388.5.peg.184 | -
11-methyl-dodecanoyl-ACPmalonyl-[acyl-carrier-protein] C-acyltransferase (decarboxylating) | 11-methyl-dodecanoyl-ACP + proton + Malonyl-[acyl-carrier protein] => 13-methyl-3-oxo-tetra-decanoyl-ACP + acyl carrier protein + Carbon dioxide | cytosol | 2.3.1.41 | (457388.5.peg.1013 and 457388.5.peg.1871 and 457388.5.peg.1873 and 457388.5.peg.3919) or (457388.5.peg.1909 and 457388.5.peg.3919) or (457388.5.peg.2529 and 457388.5.peg.3919) or (457388.5.peg.2729 and 457388.5.peg.3919) or (457388.5.peg.3639 and 457388.5.peg.3919) or (457388.5.peg.3919 and 457388.5.peg.829) or (457388.5.peg.3919 and 457388.5.peg.844) | -
13-methyl-3-oxo-tetra-decanoyl-ACPNADP+ oxidoreductase | 13-methyl-3-oxo-tetra-decanoyl-ACP + proton + Nicotinamide adenine dinucleotide phosphate - reduced <=> 13-methyl-3-hydroxy-tetra-decanoyl-ACP + Nicotinamide adenine dinucleotide phosphate | cytosol | 1.1.1.100 | 457388.5.peg.1872 or 457388.5.peg.2643 or 457388.5.peg.2728 or 457388.5.peg.832 | -
13-methyl-3-hydroxy-tetra-decanoyl-ACP hydro-lyase | 13-methyl-3-hydroxy-tetra-decanoyl-ACP => 13-methyl-trans-tetra-dec-2-enoyl-ACP + Water | cytosol | 4.2.1.59 | 457388.5.peg.2171 | -
13-methyl-trans-tetra-dec-2-enoyl-ACPNAD+ oxidoreductase (A-specific) | 13-methyl-trans-tetra-dec-2-enoyl-ACP + proton + Nicotinamide adenine dinucleotide - reduced => 13-methyl-tetra-decanoyl-ACP + Nicotinamide adenine dinucleotide | cytosol | 1.3.1.9 | 457388.5.peg.184 | -
13-methyl-tetra-decanoyl-ACPmalonyl-[acyl-carrier-protein] C-acyltransferase (decarboxylating) | 13-methyl-tetra-decanoyl-ACP + proton + Malonyl-[acyl-carrier protein] => 15-methyl-3-oxo-hexa-decanoyl-ACP + acyl carrier protein + Carbon dioxide | cytosol | 2.3.1.41 | (457388.5.peg.1013 and 457388.5.peg.1871 and 457388.5.peg.1873 and 457388.5.peg.3919) or (457388.5.peg.1909 and 457388.5.peg.3919) or (457388.5.peg.2529 and 457388.5.peg.3919) or (457388.5.peg.2729 and 457388.5.peg.3919) or (457388.5.peg.3639 and 457388.5.peg.3919) or (457388.5.peg.3919 and 457388.5.peg.829) or (457388.5.peg.3919 and 457388.5.peg.844) | -
15-methyl-3-oxo-hexa-decanoyl-ACPNADP+ oxidoreductase | 15-methyl-3-oxo-hexa-decanoyl-ACP + proton + Nicotinamide adenine dinucleotide phosphate - reduced <=> 15-methyl-3-hydroxy-hexa-decanoyl-ACP + Nicotinamide adenine dinucleotide phosphate | cytosol | 1.1.1.100 | 457388.5.peg.1872 or 457388.5.peg.2643 or 457388.5.peg.2728 or 457388.5.peg.832 | -
15-methyl-3-hydroxy-hexa-decanoyl-ACP hydro-lyase | 15-methyl-3-hydroxy-hexa-decanoyl-ACP => 15-methyl-trans-hexa-dec-2-enoyl-ACP + Water | cytosol | 4.2.1.59 | 457388.5.peg.2171 | -
15-methyl-trans-hexa-dec-2-enoyl-ACPNAD+ oxidoreductase (A-specific) | 15-methyl-trans-hexa-dec-2-enoyl-ACP + proton + Nicotinamide adenine dinucleotide - reduced => 15-methyl-hexa-decanoyl-ACP + Nicotinamide adenine dinucleotide | cytosol | 1.3.1.9 | 457388.5.peg.184 | -
4-methyl-3-oxo-hexanoyl-ACPmalonyl-[acyl-carrier-protein] C-acyltransferase (decarboxylating) | 2-methylbutanoyl-ACP,2-methylbutyryl-ACP + proton + Malonyl-[acyl-carrier protein] => 4-methyl-3-oxo-hexanoyl-ACP + acyl carrier protein + Carbon dioxide | cytosol | 2.3.1.41 | (457388.5.peg.1013 and 457388.5.peg.1871 and 457388.5.peg.1873 and 457388.5.peg.3919) or (457388.5.peg.1909 and 457388.5.peg.3919) or (457388.5.peg.2529 and 457388.5.peg.3919) or (457388.5.peg.2729 and 457388.5.peg.3919) or (457388.5.peg.3639 and 457388.5.peg.3919) or (457388.5.peg.3919 and 457388.5.peg.829) or (457388.5.peg.3919 and 457388.5.peg.844) | -
4-methyl-3-oxo-hexanoyl-ACPNADP+ oxidoreductase | 4-methyl-3-oxo-hexanoyl-ACP + proton + Nicotinamide adenine dinucleotide phosphate - reduced <=> 4-methyl-3-hydroxy-hexanoyl-ACP + Nicotinamide adenine dinucleotide phosphate | cytosol | 1.1.1.100 | 457388.5.peg.1872 or 457388.5.peg.2643 or 457388.5.peg.2728 or 457388.5.peg.832 | -
4-methyl-3-hydroxy-hexanoyl-ACP hydro-lyase | 4-methyl-3-hydroxy-hexanoyl-ACP => 4-methyl-trans-hex-2-enoyl-ACP + Water | cytosol | 4.2.1.59 | 457388.5.peg.2171 | -
4-methyl-trans-hex-2-enoyl-ACPNAD+ oxidoreductase (A-specific) | 4-methyl-trans-hex-2-enoyl-ACP + proton + Nicotinamide adenine dinucleotide - reduced => 4-methyl-hexanoyl-ACP + Nicotinamide adenine dinucleotide | cytosol | 1.3.1.9 | 457388.5.peg.184 | -
4-methyl-hexanoyl-ACPmalonyl-[acyl-carrier-protein] C-acyltransferase (decarboxylating) | 4-methyl-hexanoyl-ACP + proton + Malonyl-[acyl-carrier protein] => 6-methyl-3-oxo-octanoyl-ACP + acyl carrier protein + Carbon dioxide | cytosol | 2.3.1.41 | (457388.5.peg.1013 and 457388.5.peg.1871 and 457388.5.peg.1873 and 457388.5.peg.3919) or (457388.5.peg.1909 and 457388.5.peg.3919) or (457388.5.peg.2529 and 457388.5.peg.3919) or (457388.5.peg.2729 and 457388.5.peg.3919) or (457388.5.peg.3639 and 457388.5.peg.3919) or (457388.5.peg.3919 and 457388.5.peg.829) or (457388.5.peg.3919 and 457388.5.peg.844) | -
6-methyl-3-oxo-octanoyl-ACPNADP+ oxidoreductase | 6-methyl-3-oxo-octanoyl-ACP + proton + Nicotinamide adenine dinucleotide phosphate - reduced <=> 6-methyl-3-hydroxy-octanoyl-ACP + Nicotinamide adenine dinucleotide phosphate | cytosol | 1.1.1.100 | 457388.5.peg.1872 or 457388.5.peg.2643 or 457388.5.peg.2728 or 457388.5.peg.832 | -
6-methyl-3-hydroxy-octanoyl-ACP hydro-lyase | 6-methyl-3-hydroxy-octanoyl-ACP => 6-methyl-trans-oct-2-enoyl-ACP + Water | cytosol | 4.2.1.59 | 457388.5.peg.2171 | -
6-methyl-trans-oct-2-enoyl-ACPNAD+ oxidoreductase (A-specific) | 6-methyl-trans-oct-2-enoyl-ACP + proton + Nicotinamide adenine dinucleotide - reduced => 6-methyl-octanoyl-ACP + Nicotinamide adenine dinucleotide | cytosol | 1.3.1.9 | 457388.5.peg.184 | -
6-methyl-octanoyl-ACPmalonyl-[acyl-carrier-protein] C-acyltransferase (decarboxylating) | 6-methyl-octanoyl-ACP + proton + Malonyl-[acyl-carrier protein] => 8-methyl-3-oxo-decanoyl-ACP + acyl carrier protein + Carbon dioxide | cytosol | 2.3.1.41 | (457388.5.peg.1013 and 457388.5.peg.1871 and 457388.5.peg.1873 and 457388.5.peg.3919) or (457388.5.peg.1909 and 457388.5.peg.3919) or (457388.5.peg.2529 and 457388.5.peg.3919) or (457388.5.peg.2729 and 457388.5.peg.3919) or (457388.5.peg.3639 and 457388.5.peg.3919) or (457388.5.peg.3919 and 457388.5.peg.829) or (457388.5.peg.3919 and 457388.5.peg.844) | -

Subsystem: Fatty acid synthesis